Valine, leucine and isoleucine biosynthesis in an organism or community that the file does not name
Subsystem of Model Exported from COBRA Toolbox (duartetorreserick/Genome-scale_metabolic_reconstruction), a genome-scale metabolic model of an organism or community that the file does not name. It holds 4 reactions and 9 genes.
The model file names no subsystems; reactions are grouped by the subsystem or pathway that their identifiers have in BiGG, VMH, KEGG or MetaCyc, so a group may be only a fragment of its pathway.

- (2R,3S)-3-isopropylmalate <=> (2S)-2-isopropylmalate in the cytosol. 3-isopropylmalate dehydratase (EC 4.2.1.33), encoded by G_PHVUL.007G232000 or G_PHVUL.010G153800.
- H2O + 2-isopropylmaleate <=> (2S)-2-isopropylmalate in the cytosol. 3-ISOPROPYLMALISOM-RXN, encoded by G_PHVUL.010G153800 or G_PHVUL.007G232000.
- H2O + acetyl-CoA + 3-methyl-2-oxobutanoate => H+ + coenzyme A + (2S)-2-isopropylmalate in the cytosol. 2-ISOPROPYLMALATESYN-RXN (EC 2.3.3.13), encoded by G_PHVUL.007G004600 or G_PHVUL.001G109780 or G_PHVUL.001G103833.
- NAD+ + (2R,3S)-3-isopropylmalate => H+ + NADH + (2S)-2-isopropyl-3-oxosuccinate in the cytosol. 3-ISOPROPYLMALDEHYDROG-RXN, encoded by G_PHVUL.009G144500 or G_PHVUL.005G181600 or G_PHVUL.011G145300 or G_PHVUL.004G151000.